One subsystem of glycolateaerobicNH4 (SBRG/MetPath), a genome-scale metabolic model of Escherichia coli str. K-12 substr. MG1655: 12 reactions and 15 genes.

- D-Glucose 6-phosphate + NADP+ <=> 6-phospho-D-glucono-1,5-lactone + H+ + NADPH in the cytosol. Glucose 6-phosphate dehydrogenase (EC 1.1.1.363, 1.1.1.49), encoded by zwf.
- 6-phospho-D-glucono-1,5-lactone + H2O => 6-Phospho-D-gluconate + H+ in the cytosol. 6-phosphogluconolactonase (EC 3.1.1.31), encoded by pgl.
- 6-Phospho-D-gluconate => 2-Dehydro-3-deoxy-D-gluconate 6-phosphate + H2O in the cytosol. 6-phosphogluconate dehydratase (EC 4.2.1.12), encoded by edd.
- 2-Dehydro-3-deoxy-D-gluconate 6-phosphate => Glyceraldehyde 3-phosphate + Pyruvate in the cytosol. 2-dehydro-3-deoxy-phosphogluconate aldolase (EC 4.1.2.14, 4.1.2.55), encoded by eda.
- Glyceraldehyde 3-phosphate + Sedoheptulose 7-phosphate <=> D-Erythrose 4-phosphate + D-Fructose 6-phosphate in the cytosol. Transaldolase (EC 2.2.1.2), encoded by talA or talB.
- Sedoheptulose 1,7-bisphosphate <=> Dihydroxyacetone phosphate + D-Erythrose 4-phosphate in the cytosol. Sedoheptulose 1,7-bisphosphate D-glyceraldehyde-3-phosphate-lyase (EC 4.1.2, 4.1.2.13), encoded by fbaA.
- D-Erythrose 4-phosphate + D-Xylulose 5-phosphate <=> D-Fructose 6-phosphate + Glyceraldehyde 3-phosphate in the cytosol. Transketolase (EC 2.2.1.1), encoded by tktA or tktB.
- Alpha-D-Ribose 5-phosphate + D-Xylulose 5-phosphate <=> Glyceraldehyde 3-phosphate + Sedoheptulose 7-phosphate in the cytosol. Transketolase (EC 2.2.1.1), encoded by tktA or tktB.
- ATP + Sedoheptulose 7-phosphate => ADP + H+ + Sedoheptulose 1,7-bisphosphate in the cytosol. Phosphofructokinase (s7p) (EC 2.7.1, 2.7.1.11), encoded by pfkA.
- 6-Phospho-D-gluconate + NADP+ => CO2 + NADPH + D-Ribulose 5-phosphate in the cytosol. Phosphogluconate dehydrogenase (EC 1.1.1.351, 1.1.1.44), encoded by gnd.
- D-Ribulose 5-phosphate <=> D-Xylulose 5-phosphate in the cytosol. Ribulose 5-phosphate 3-epimerase (EC 5.1.3.1), encoded by sgcE or rpe.
- Alpha-D-Ribose 5-phosphate <=> D-Ribulose 5-phosphate in the cytosol. Ribose-5-phosphate isomerase (EC 5.3.1.6), encoded by rpiA or rpiB.

Genes: eda, edd, fbaA, zwf, gnd, pfkA, pgl, sgcE, rpe, rpiA, rpiB, talA, talB, tktA, tktB

Subsystem: Pentose Phosphate Pathway